# Carbapenem biosynthesis - Mycobacterium tuberculosis F11
KEGG pathway mtf00332
Organism: Mycobacterium tuberculosis F11 (Prokaryotes > Bacteria > Actinomycetota > Mycobacterium)
Genes are placed on KEGG's reference pathway by orthology. The organism may not use every step.
Class: Metabolism > Biosynthesis of other secondary metabolites

[Reactions]
- L-Glutamate => L-Glutamyl 5-phosphate. ATP + L-Glutamate <=> ADP + L-Glutamyl 5-phosphate (R00239, EC 2.7.2.11). Catalysed by glutamate 5-kinase: TBFG_12466.
- L-Glutamyl 5-phosphate => L-Glutamate 5-semialdehyde. L-Glutamate 5-semialdehyde + Orthophosphate + NADP+ <=> L-Glutamyl 5-phosphate + NADPH + H+ (R03313, EC 1.2.1.41). Catalysed by glutamate-5-semialdehyde dehydrogenase: TBFG_12455.
